One subsystem of Roseibacterium-elongatum (paromita98/RECONSTRUCTION-OF-GENOME-SCALE-METABOLIC-MODEL), a genome-scale metabolic model of Roseicyclus elongatus: 13 reactions and 3 genes.

1. S-adenosyl-L-methionine:3-hexaprenyl-4,5-dihydroxylate O-methyltransferase, EC 2.1.1.114
   S-Adenosyl-L-methionine + 3-Hexaprenyl-4,5-dihydroxybenzoate <=> H+ + S-Adenosyl-homocysteine + 3-Hexaprenyl-4-hydroxy-5-methoxybenzoate  (cytosol)
   Genes: NZ_CP004372_1_938949_939671
   KEGG R04711; MetaNetX MNXR94862

2. S-adenosyl-L-methionine:2-nonaprenyl-3-methyl-5-hydroxy-6-methoxy-1,4-benzoquinone 3-O-methyltransferase, EC 2.1.1.64
   S-Adenosyl-L-methionine + 3-Demethylubiquinone-9 <=> S-Adenosyl-homocysteine + Ubiquinone-9  (cytosol)
   Genes: NZ_CP004372_1_938916_939668
   KEGG R07235; MetaNetX MNXR110921

3. 5-demethylubiquinone-8 methyltransferase, EC 2.1.1.64
   S-Adenosyl-L-methionine + 2-Octaprenyl-3-methyl-5-hydroxy-6-methoxy-1,4-benzoquinol <=> H+ + S-Adenosyl-homocysteine + Ubiquinol-8  (cytosol)
   Genes: NZ_CP004372_1_938916_939668
   MetaNetX MNXR97527

4. 3-demethylubiquinone-9 3-o-methyltransferase, EC 2.1.1.64
   S-Adenosyl-L-methionine + 2-Octaprenyl-3-methyl-5-hydroxy-6-methoxy-1,4-benzoquinone <=> H+ + S-Adenosyl-homocysteine + Ubiquinone-8  (cytosol)
   Genes: NZ_CP004372_1_938916_939668
   KEGG R05614; MetaNetX MNXR109714

5. S-adenosyl-L-methionine:2-hexaprenyl-3-methyl-5-hydroxy-6-methoxy-1,4-benzoquinone 3-O-methyltransferase, EC 2.1.1.114
   S-Adenosyl-L-methionine + 2-Hexaprenyl-3-methyl-5-hydroxy-6-methoxy-1,4-benzoquinone <=> S-Adenosyl-homocysteine + Ubiquinone-6  (cytosol)
   Genes: NZ_CP004372_1_938949_939671
   KEGG R02175; MetaNetX MNXR107349

6. S-adenosyl-L-methionine:3-Polyprenyl-4,5-dihydroxylate5-O-methyltransferase, EC 2.1.1.114
   S-Adenosyl-L-methionine + 3-Polyprenyl-4,5-dihydroxybenzoate <=> H+ + S-Adenosyl-homocysteine + 3-Polyprenyl-4-hydroxy-5-methoxybenzoate  (cytosol)
   Genes: NZ_CP004372_1_938949_939671

7. R08781, EC 2.1.1.64
   S-Adenosyl-L-methionine + 2-Polyprenyl-3-methyl-5-hydroxy-6-methoxy-1,4-benzoquinone <=> H+ + S-Adenosyl-homocysteine + Q  (cytosol)
   Genes: NZ_CP004372_1_938916_939668

8. rxn03391, EC 2.1.1.201
   S-Adenosyl-L-methionine + 2-Hexaprenyl-6-methoxy-1,4-benzoquinone => H+ + S-Adenosyl-homocysteine + 2-Hexaprenyl-3-methyl-6-methoxy-1,4-benzoquinone  (cytosol)
   Genes: NZ_CP004372_1_1295062_1295823
   KEGG R04983; MetaNetX MNXR109269

9. rxn03397_c0, EC 2.1.1.201
   S-Adenosyl-L-methionine + 2-Octaprenyl-6-methoxy-1,4-benzoquinone => H+ + S-Adenosyl-homocysteine + 2-Octaprenyl-3-methyl-6-methoxy-1,4-benzoquinone  (cytosol)
   Genes: NZ_CP004372_1_1295062_1295823
   KEGG R04990; MetaNetX MNXR105158

10. rxn03894, EC 2.5.1.39
   4-Hydroxybenzoate + all-trans-Hexaprenyl diphosphate => PPi + H+ + 3-Hexaprenyl-4-hydroxybenzoate  (cytosol)
   KEGG R05616; MetaNetX MNXR100569

11. solanesyl-diphosphate:4-hydroxybenzoate nonaprenyltransferase, EC 2.5.1.39
   4-Hydroxybenzoate + Solanesyl diphosphate => PPi + H+ + Nonaprenyl-4-hydroxybenzoate  (cytosol)
   KEGG R07273; MetaNetX MNXR110956

12. 2-Octaprenyl-6-methoxy-benzoquinol methylase, EC 2.1.1.201
   S-Adenosyl-L-methionine + 2-Octaprenyl-6-methoxy-1,4-benzoquinol => H+ + S-Adenosyl-homocysteine + 2-Octaprenyl3-methyl-6-methoxy- 1,4-benzoquinol  (cytosol)
   Genes: NZ_CP004372_1_1295062_1295823

13. R08774, EC 2.1.1.201
   S-Adenosyl-L-methionine + 2-Polyprenyl-6-methoxy-1,4-benzoquinone => H+ + S-Adenosyl-homocysteine + 2-Polyprenyl-3-methyl-6-methoxy-1,4-benzoquinone  (cytosol)
   Genes: NZ_CP004372_1_1295062_1295823

Genes: NZ_CP004372_1_938949_939671, NZ_CP004372_1_1295062_1295823, NZ_CP004372_1_938916_939668

Subsystem: ubiquinol-9 biosynthesis (eukaryotic)